# Cardiolipin Biosynthesis CL(16:0/18:0/22:0/22:1(13Z)) (SMP0081009, PW082025)

Organism: Arabidopsis thaliana
Category: Metabolic

## Description
Cardiolipin (CL) is an important component of the inner mitochondrial membrane, and it is essential for the optimal function of numerous enzymes that are involved in mitochondrial energy metabolism (Wikipedia). Cardiolipin biosynthesis occurs mainly in the mitochondria. All membrane-localized enzymes are coloured dark green in the image. First, dihydroxyacetone phosphate (or glycerone phosphate) from glycolysis is used by the chloroplastic enzyme glycerol-3-phosphate dehydrogenase [NAD(+)] to synthesize sn-glycerol 3-phosphate. Second, the mitochondrial enzyme glycerol-3-phosphate acyltransferase esterifies an acyl-group to the sn-1 position of sn-glycerol 3-phosphate to form 1-acyl-sn-glycerol 3-phosphate (lysophosphatidic acid or LPA). Third, the enzyme 1-acyl-sn-glycerol-3-phosphate acyltransferase converts LPA into phosphatidic acid (PA or 1,2-diacyl-sn-glycerol 3-phosphate) by esterifying an acyl-group to the sn-2 position of the glycerol backbone. PA is then transferred to the inner mitochondrial membrane to continue cardiolipin synthesis. Fourth, magnesium-dependent phosphatidate cytidylyltransferase catalyzes the conversion of PA into CDP-diacylglycerol. Fifth, CDP-diacylglycerol--glycerol-3-phosphate 3-phosphatidyltransferase synthesizes phosphatidylglycerophosphate (PGP). Sixth, phosphatidylglycerophosphatase and protein-tyrosine phosphatase dephosphorylates PGP to form phosphatidylglycerol (PG). Last, cardiolipin synthase catalyzes the synthesis of cardiolipin by transferring a phosphatidyl group from a second CDP-diacylglycerol to PG. It requires a divalent metal cation cofactor.

## Steps
1. NADH + Dihydroxyacetone phosphate + Hydrogen Ion => NAD + Glycerol 3-phosphate; catalysed by Glycerol-3-phosphate dehydrogenase [NAD(+)], chloroplastic (DHAPRD)
2. Palmityl-CoA + Glycerol 3-phosphate => Coenzyme A + LPA(16:0/0:0); catalysed by glycerol-3-phosphate acyltransferase 1 (GPAT1)
3. Stearoyl-CoA + LPA(16:0/0:0) => Coenzyme A + PA(16:0/18:0); catalysed by 1-acyl-sn-glycerol-3-phosphate acyltransferase 3 (LPAT3)
4. Transport: PA(16:0/18:0) [Mitochondrial Outer Membrane] => PA(16:0/18:0) [Mitochondrial Inner Membrane]
5. Cytidine triphosphate + PA(16:0/18:0) => CDP-DG(16:0/18:0) + Pyrophosphate; catalysed by Phosphatidate cytidylyltransferase 1 (CDS1); EC 2.7.7.41
6. CDP-DG(16:0/18:0) + Glycerol 3-phosphate => Cytidine monophosphate + PGP(16:0/18:0); catalysed by CDP-diacylglycerol--glycerol-3-phosphate 3-phosphatidyltransferase 1, chloroplastic (PGP1); EC 2.7.8.5
7. Water + PGP(16:0/18:0) => PG(16:0/18:0) + Phosphate; catalysed by Putative dual specificity protein phosphatase DSP8 (AT2G35680)
8. PG(16:0/18:0) + CDP-DG(22:0/22:1(13Z)) => Cytidine monophosphate + CL(16:0/18:0/22:0/22:1(13Z)); catalysed by Cardiolipin synthase (CMP-forming), mitochondrial (CLS)

## Linked pathways
Glycolysis via Dihydroxyacetone phosphate

## Proteins
Cardiolipin synthase (CMP-forming), mitochondrial (CLS, Q93YW7); Phosphatidate cytidylyltransferase 1 (CDS1, O04928); 1-acyl-sn-glycerol-3-phosphate acyltransferase 3 (LPAT3, Q9SYC8); Putative dual specificity protein phosphatase DSP8 (AT2G35680, Q9ZQP1); glycerol-3-phosphate acyltransferase 1 (GPAT1, Q9SHJ5); CDP-diacylglycerol--glycerol-3-phosphate 3-phosphatidyltransferase 1, chloroplastic (PGP1, O80952); Glycerol-3-phosphate dehydrogenase [NAD(+)] 1, chloroplastic (DHAPRD, Q9SCX9)

## Metabolites
CDP-DG(16:0/18:0); CDP-DG(22:0/22:1(13Z)); CL(16:0/18:0/22:0/22:1(13Z)); Coenzyme A; Cytidine monophosphate; Cytidine triphosphate; Dihydroxyacetone phosphate; Glycerol 3-phosphate; Hydrogen Ion; LPA(16:0/0:0); NAD; NADH; PA(16:0/18:0); PG(16:0/18:0); PGP(16:0/18:0); Palmityl-CoA; Phosphate; Pyrophosphate; Stearoyl-CoA; Water